bin_011 (David-Lee86/min-com-choc): CDP-diacylglycerol biosynthesis I
Organism: an organism or community that the file does not name
4 reactions and 4 genes.

- glycerone phosphate + NAD(P)H + H+ → sn-glycerol 3-phosphate + NAD(P)+ in the cytosol. sn-Glycerol-3-phosphate:NAD+ 2-oxidoreductase, encoded by (bin_011_contig5_28753_29037_-) or (bin_011_contig5_28025_28675_-).
- an acyl-CoA + sn-glycerol 3-phosphate → a 2-lysophosphatidate + CoA in the cytosol. stearoyl-glycerol-3-phosphate O-acyltransferase, encoded by (bin_011_contig22_59500_60111_-) or (bin_011_contig24_48270_49307_-).
- an acyl-CoA + a 2-lysophosphatidate → a phosphatidate + CoA in the cytosol. 1-acyl-sn-glycero-3-phosphate acyltransferase, no gene assigned.
- CTP + a phosphatidate + H+ → a CDP-diacylglycerol + diphosphate in the cytosol. CDP diglyceride pyrophosphorylase, no gene assigned.